Butanoate metabolism in Acinetobacter baumannii MDR ZJ06
Subsystem of AGORA2 Acinetobacter baumannii MDR ZJ06, a genome-scale metabolic model of Acinetobacter baumannii MDR ZJ06, version 2.01. It holds 12 reactions and 24 genes.

1. Acetyl-CoA:acetoacetyl-CoA transferase, reversible, EC 2.8.3.8
   Acetoacetyl-CoA + Acetate <-> Acetoacetate + Acetyl-CoA  (cytosol)
   Genes: unknown gene and ABZJ_RS09570

2. acetoin dehydrogenase complex, EC 2.3.1.190
   (R)-Acetoin + Coenzyme A + Nicotinamide adenine dinucleotide <-> Acetaldehyde + Acetyl-CoA + proton + Nicotinamide adenine dinucleotide - reduced  (cytosol)
   Genes: ABZJ_RS09395 and ABZJ_RS09400 and ABZJ_RS09405 and ABZJ_RS09390

3. Acetyl-CoA:butyrate-CoA transferase, reversible, EC 2.8.3.8
   Acetate + Butanoyl-CoA <-> Acetyl-CoA + Butyrate  (cytosol)
   Genes: unknown gene and ABZJ_RS09570

4. acyl-CoA dehydrogenase (hexanoyl-CoA), EC 1.3.8.1
   proton + trans-Hex-2-enoyl-CoA + Nicotinamide adenine dinucleotide - reduced <-> Hexanoyl-CoA (n-C6:0CoA) + Nicotinamide adenine dinucleotide  (cytosol)
   Genes: ABZJ_RS10675 or ABZJ_RS00765 or ABZJ_RS13445 or ABZJ_RS13165 or ABZJ_RS16765 or ABZJ_RS16995

5. R R butanediol dehydrogenase, EC 1.1.1.4
   R R 2 3 Butanediol + Nicotinamide adenine dinucleotide <-> (R)-Acetoin + proton + Nicotinamide adenine dinucleotide - reduced  (cytosol)
   Genes: ABZJ_RS09415

6. Hydroxymethylglutaryl-CoA lyase, EC 4.1.3.4
   Hydroxymethylglutaryl-CoA -> Acetoacetate + Acetyl-CoA  (cytosol)
   Genes: ABZJ_RS07755

7. malate decarboxylating oxidoreductase (decarboxylating), EC 1.1.1.83
   D-Malate + Nicotinamide adenine dinucleotide -> Carbon dioxide + Nicotinamide adenine dinucleotide - reduced + Pyruvate  (cytosol)
   Genes: ABZJ_RS04345 and ABZJ_RS04345

8. acetoacetyl-CoA reductase reversible
   Acetoacetyl-CoA + proton + Nicotinamide adenine dinucleotide phosphate - reduced -> (S)-3-hydroxybutanoyl-CoA(4-) + Nicotinamide adenine dinucleotide phosphate  (cytosol)
   Genes: ABZJ_RS07685

9. (S)-3-Hydroxybutanoyl-coa[c] 3-epimerase, EC 5.1.2.3
   (S)-3-hydroxybutanoyl-CoA(4-) <-> (R)-3-hydroxybutanoyl-CoA(4-)  (cytosol)
   Genes: ABZJ_RS16200 or ABZJ_RS01835

10. (S,S)-Butane-2,3-diol:NAD+ oxidoreductase, EC 1.1.1.76
   (S,S)-2,3-Butanediol + Nicotinamide adenine dinucleotide <-> (S)-Acetoin + proton + Nicotinamide adenine dinucleotide - reduced  (cytosol)
   Genes: ABZJ_RS09415 or ABZJ_RS09410

11. acyl-CoA dehydrogenase (butanoyl-CoA), EC 1.3.8.1
   crotonoyl-CoA(4-) + proton + Nicotinamide adenine dinucleotide - reduced <-> Butanoyl-CoA + Nicotinamide adenine dinucleotide  (cytosol)
   Genes: (ABZJ_RS16995 or ABZJ_RS16765 or ABZJ_RS13165 or ABZJ_RS00765 or ABZJ_RS13445 or ABZJ_RS10675) or (ABZJ_RS07645 or ABZJ_RS07700 or ABZJ_RS12310 or ABZJ_RS00725 or ABZJ_RS10485)

12. acyl-CoA dehydrogenase (butanoyl-CoA)
   Butanoyl-CoA + Flavin adenine dinucleotide oxidized -> crotonoyl-CoA(4-) + Flavin adenine dinucleotide reduced  (cytosol)
   Genes: ABZJ_RS07775

Genes: ABZJ_RS16200, ABZJ_RS01835, ABZJ_RS09570, ABZJ_RS16995, ABZJ_RS16765, ABZJ_RS13165, ABZJ_RS00765, ABZJ_RS13445, ABZJ_RS10675, ABZJ_RS07645, ABZJ_RS07700, ABZJ_RS12310, ABZJ_RS00725, ABZJ_RS10485, ABZJ_RS07775, ABZJ_RS09395, ABZJ_RS09400, ABZJ_RS09405, ABZJ_RS09390, ABZJ_RS09415, ABZJ_RS07755, ABZJ_RS04345, ABZJ_RS07685, ABZJ_RS09410